Purine metabolism in Alkaliphilus metalliredigens QYMF
Subsystem of Alkaliphilus_0 (cgj-tang/MAMBO_MCMC_run), a genome-scale metabolic model of Alkaliphilus metalliredigens QYMF. It holds 53 reactions and 58 genes.
The model file names no subsystems; reactions are grouped by the subsystem or pathway that their identifiers have in BiGG, VMH, KEGG or MetaCyc, so a group may be only a fragment of its pathway.

1. ATP phosphohydrolase (protein-secreting), EC 3.6.1.15, 3.6.1.3, 3.6.1.5
   H2O + ATP → ADP + Phosphate + H+  (cytosol_0)
   Genes: fig|293826.6.peg.137

2. guanosine 3 5 bisdiphosphate 3 diphosphohydrolase, EC 3.1.7.2
   H2O + Guanosine 3',5'-bis(diphosphate) → PPi + GDP  (cytosol_0)
   Genes: fig|293826.6.peg.2448

3. ATP:AMP phosphotransferase, EC 2.7.4.3
   ATP + AMP + H+ ⇌ 2 ADP  (cytosol_0)
   Genes: fig|293826.6.peg.4589

4. 2 Deoxyguanosine 5 triphosphate oxydized thioredoxin 2 oxidoreductase, EC 1.17.4.2
   GTP + trdrd → H2O + dGTP + trdox  (cytosol_0)
   Genes: fig|293826.6.peg.1442

5. 5 phosphoribosylamine diphosphate phospho alpha D ribosyltransferase glutamate amidating, EC 2.4.2.14
   H2O + L-Glutamine + PRPP → PPi + L-Glutamate + H+ + 5-Phosphoribosylamine  (cytosol_0)
   Genes: (fig|293826.6.peg.961) or (fig|293826.6.peg.1122)

6. 5-Phospho-D-ribosylamine:glycine ligase (ADP-forming), EC 6.3.4.13
   ATP + Glycine + 5-Phosphoribosylamine → ADP + Phosphate + H+ + GAR  (cytosol_0)
   Genes: fig|293826.6.peg.965

7. 10 Formyltetrahydrofolate 5 phosphoribosylglycinamide formyltransferase, EC 2.1.2.2
   10-Formyltetrahydrofolate + GAR ⇌ H+ + Tetrahydrofolate + N-Formyl-GAR  (cytosol_0)
   Genes: (fig|293826.6.peg.963) or (fig|293826.6.peg.963)

8. 10 Formyltetrahydrofolate 5 phosphoribosyl 5 amino 4 imidazolecarboxamide formyltransferase, EC 2.1.2.3
   10-Formyltetrahydrofolate + AICAR ⇌ Tetrahydrofolate + FAICAR  (cytosol_0)
   Genes: (fig|293826.6.peg.964) and (fig|293826.6.peg.964)

9. IMP 1,2-hydrolase (decyclizing), EC 2.1.2.3, 3.5.4.10
   H2O + IMP ⇌ FAICAR  (cytosol_0)
   Genes: (fig|293826.6.peg.964) and (fig|293826.6.peg.964)

10. 5 Phosphoribosylformylglycinamide L glutamine amido ligase ADP forming, EC 6.3.5.3
   H2O + ATP + L-Glutamine + N-Formyl-GAR → ADP + Phosphate + L-Glutamate + H+ + 5'-Phosphoribosylformylglycinamidine  (cytosol_0)
   Genes: (fig|293826.6.peg.960) and (fig|293826.6.peg.958) and (fig|293826.6.peg.959)

11. 2 Formamido N1 5 phosphoribosylacetamidine cyclo ligase ADP forming, EC 6.3.3.1
   ATP + 5'-Phosphoribosylformylglycinamidine ⇌ ADP + Phosphate + H+ + AIR  (cytosol_0)
   Genes: (fig|293826.6.peg.962) or (fig|293826.6.peg.962)

12. Adenosine 5'-monophosphate phosphohydrolase, EC 3.1.3.5
   H2O + AMP → Phosphate + Adenosine  (cytosol_0)
   Genes: (fig|293826.6.peg.1812) or (fig|293826.6.peg.3720) or (fig|293826.6.peg.567) or (fig|293826.6.peg.3719)

13. Adenosine phosphate alpha D ribosyltransferase, EC 2.4.2.1
   Phosphate + Adenosine ⇌ Adenine + Ribose 1-phosphate  (cytosol_0)
   Genes: (fig|293826.6.peg.4353) or (fig|293826.6.peg.2624) or (fig|293826.6.peg.2625)

14. Adenine aminohydrolase, EC 3.5.4.2
   H2O + H+ + Adenine → NH3 + HYXN  (cytosol_0)
   Genes: (fig|293826.6.peg.4700) or (fig|293826.6.peg.4707)

15. IMP diphosphate phospho D ribosyltransferase, EC 2.4.2.8
   PRPP + HYXN → PPi + H+ + IMP  (cytosol_0)
   Genes: (fig|293826.6.peg.1694) or (fig|293826.6.peg.3001)

16. IMP:L-aspartate ligase (GDP-forming), EC 6.3.4.4
   GTP + L-Aspartate + IMP → Phosphate + GDP + 2 H+ + Adenylosuccinate  (cytosol_0)
   Genes: fig|293826.6.peg.4904

17. N6 1 2 dicarboxyethylAMP AMP lyase fumarate forming, EC 4.3.2.2
   Adenylosuccinate ⇌ AMP + Fumarate  (cytosol_0)
   Genes: (fig|293826.6.peg.2749) or (fig|293826.6.peg.2749)

18. 1 5 Phosphoribosyl 5 amino 4 N succinocarboxamide imidazole AMP lyase, EC 4.3.2.2
   SAICAR ⇌ H+ + Fumarate + AICAR  (cytosol_0)
   Genes: (fig|293826.6.peg.2749) or (fig|293826.6.peg.2749)

19. Inosine 5'-monophosphate phosphohydrolase, EC 3.1.3.5, 3.1.3.99
   H2O + IMP → Phosphate + Inosine  (cytosol_0)
   Genes: (fig|293826.6.peg.3719) or (fig|293826.6.peg.567) or (fig|293826.6.peg.1812) or (fig|293826.6.peg.3720)

20. inosine phosphate alpha D ribosyltransferase, EC 2.4.2.1, 2.4.2.15
   Phosphate + Inosine ⇌ HYXN + Ribose 1-phosphate  (cytosol_0)
   Genes: (fig|293826.6.peg.2625) or (fig|293826.6.peg.4353) or (fig|293826.6.peg.2624)

21. hypoxanthine NAD oxidoreductase, EC 1.17.1.4
   H2O + NAD + HYXN ⇌ NADH + H+ + XAN  (cytosol_0)
   Genes: ((fig|293826.6.peg.715) or (fig|293826.6.peg.3448) or (fig|293826.6.peg.493) or (fig|293826.6.peg.639)) or ((fig|293826.6.peg.3449) or (fig|293826.6.peg.4704) or (fig|293826.6.peg.713) or (fig|293826.6.peg.637) or (fig|293826.6.peg.491)) or ((fig|293826.6.peg.492) or (fig|293826.6.peg.638) or (fig|293826.6.peg.714) or (fig|293826.6.peg.4703) or (fig|293826.6.peg.3450))

22. xanthine:NAD+ oxidoreductase, EC 1.1.1.204, 1.17.1.4
   H2O + NAD + XAN → NADH + H+ + Urate  (cytosol_0)
   Genes: ((fig|293826.6.peg.715) or (fig|293826.6.peg.639) or (fig|293826.6.peg.493) or (fig|293826.6.peg.3448)) and ((fig|293826.6.peg.491) or (fig|293826.6.peg.4704) or (fig|293826.6.peg.3449) or (fig|293826.6.peg.713) or (fig|293826.6.peg.637)) and ((fig|293826.6.peg.492) or (fig|293826.6.peg.638) or (fig|293826.6.peg.714) or (fig|293826.6.peg.4703) or (fig|293826.6.peg.3450))

23. urate 3 ribonucleoside phosphate D ribosyltransferase, EC 2.4.2.16
   Phosphate + Urate-3-ribonucleoside ⇌ Urate + Ribose 1-phosphate  (cytosol_0)
   Genes: fig|293826.6.peg.2626

24. guanosine phosphate alpha D ribosyltransferase, EC 2.4.2.1, 2.4.2.15
   Phosphate + Guanosine ⇌ Guanine + Ribose 1-phosphate  (cytosol_0)
   Genes: (fig|293826.6.peg.2625) or (fig|293826.6.peg.4353) or (fig|293826.6.peg.2624)

25. GMP diphosphate 5 phospho alpha D ribosyltransferase, EC 2.4.2.22, 2.4.2.7, 2.4.2.8
   PRPP + Guanine → PPi + H+ + GMP  (cytosol_0)
   Genes: (fig|293826.6.peg.3001) or (fig|293826.6.peg.1694)

26. Guanosine 5'-monophosphate phosphohydrolase, EC 3.1.3.5
   H2O + GMP → Phosphate + Guanosine  (cytosol_0)
   Genes: (fig|293826.6.peg.3719) or (fig|293826.6.peg.567) or (fig|293826.6.peg.1812) or (fig|293826.6.peg.3720)

27. ATP GMP phosphotransferase, EC 2.7.4.8
   ATP + H+ + GMP ⇌ ADP + GDP  (cytosol_0)
   Genes: (fig|293826.6.peg.2888) or (fig|293826.6.peg.2888)

28. Deoxyguanosine:orthophosphate ribosyltransferase, EC 2.4.2.1, 2.4.2.4
   Phosphate + Deoxyguanosine ⇌ Guanine + deoxyribose-1-phosphate  (cytosol_0)
   Genes: (fig|293826.6.peg.2624) or (fig|293826.6.peg.4353) or (fig|293826.6.peg.2625)

29. Deoxyadenosine:orthophosphate ribosyltransferase, EC 2.4.2.1
   Phosphate + Deoxyadenosine ⇌ Adenine + deoxyribose-1-phosphate  (cytosol_0)
   Genes: (fig|293826.6.peg.2625) or (fig|293826.6.peg.4353) or (fig|293826.6.peg.2624)

30. AMP diphosphate phospho D ribosyltransferase, EC 2.4.2.7, 2.4.2.8
   PRPP + Adenine → PPi + AMP + H+  (cytosol_0)
   Genes: fig|293826.6.peg.2447

31. Deoxyinosine:orthophosphate ribosyltransferase, EC 2.4.2.1, 2.4.2.4
   Phosphate + Deoxyinosine ⇌ HYXN + deoxyribose-1-phosphate  (cytosol_0)
   Genes: (fig|293826.6.peg.2625) or (fig|293826.6.peg.2624) or (fig|293826.6.peg.4353)

32. Xanthosine:orthophosphate ribosyltransferase, EC 2.4.2.-, 2.4.2.1
   Phosphate + Xanthosine ⇌ XAN + Ribose 1-phosphate  (cytosol_0)
   Genes: (fig|293826.6.peg.2625) or (fig|293826.6.peg.4353) or (fig|293826.6.peg.2624)

33. XMP:pyrophosphate phosphoribosyltransferase, EC 2.4.2.22, 2.4.2.8
   PRPP + XAN → PPi + H+ + XMP  (cytosol_0)
   Genes: ((fig|293826.6.peg.1694) or (fig|293826.6.peg.3001)) or (fig|293826.6.peg.3430)

34. Xanthosine 5'-phosphate phosphohydrolase, EC 3.1.3.5
   H2O + XMP → Phosphate + Xanthosine  (cytosol_0)
   Genes: (fig|293826.6.peg.3720) or (fig|293826.6.peg.1812) or (fig|293826.6.peg.3719) or (fig|293826.6.peg.567)

35. IMP:NAD+ oxidoreductase, EC 1.1.1.205
   H2O + NAD + IMP ⇌ NADH + H+ + XMP  (cytosol_0)
   Genes: fig|293826.6.peg.948

36. ATP:adenosine 5'-phosphotransferase, EC 2.7.1.20, 2.7.1.74
   ATP + Adenosine ⇌ ADP + AMP + H+  (cytosol_0)
   Genes: fig|293826.6.peg.3219

37. 1 5 Phosphoribosyl 5 amino 4 carboxyimidazole L aspartate ligase ADP forming, EC 6.3.2.6
   ATP + L-Aspartate + 5'-Phosphoribosyl-4-carboxy-5-aminoimidazole → ADP + Phosphate + H+ + SAICAR  (cytosol_0)
   Genes: (fig|293826.6.peg.957) or (fig|293826.6.peg.962)

38. ADPribose ribophosphohydrolase, EC 3.6.1.-, 3.6.1.13, 3.6.1.21
   H2O + ADPribose → AMP + 2 H+ + ribose-5-phosphate  (cytosol_0)
   Genes: fig|293826.6.peg.2620

39. ATP:sulfate adenylyltransferase, EC 2.7.7.4
   ATP + Sulfate ⇌ PPi + APS  (cytosol_0)
   Genes: (fig|293826.6.peg.3600) or (fig|293826.6.peg.3599)

40. ATP:adenylylsulfate 3'-phosphotransferase, EC 2.7.1.25
   ATP + APS ⇌ ADP + 3-phosphoadenylylsulfate + H+  (cytosol_0)
   Genes: (fig|293826.6.peg.3599) or (fig|293826.6.peg.3603)

41. ATP GTP 3 diphosphotransferase, EC 2.7.6.5
   ATP + GTP ⇌ AMP + 2 H+ + Guanosine 5'-triphosphate,3'-diphosphate  (cytosol_0)
   Genes: (fig|293826.6.peg.2448) or ((fig|293826.6.peg.2270) or (fig|293826.6.peg.3787))

42. 2',3'-Cyclic AMP 3'-nucleotidohydrolase, EC 3.1.4.16
   H2O + 2',3'-Cyclic AMP → H+ + 3'-AMP  (cytosol_0)
   Genes: (fig|293826.6.peg.3719) or (fig|293826.6.peg.567)

43. 2',3'-Cyclic GMP 3'-nucleotidohydrolase, EC 3.1.4.16
   H2O + 2',3'-Cyclic GMP → H+ + Gp  (cytosol_0)
   Genes: (fig|293826.6.peg.3719) or (fig|293826.6.peg.567)

44. ATP:carbamate phosphotransferase, EC 2.7.2.2
   ATP + CO2 + NH3 ⇌ ADP + 2 H+ + Carbamoylphosphate  (cytosol_0)
   Genes: fig|293826.6.peg.4741

45. 5-Hydroxyisourate amidohydrolase, EC 3.5.2.17
   H2O + 5-Hydroxyisourate → H+ + 5-Hydroxy-2-oxo-4-ureido-2,5-dihydro-1H-imidazole-5-carboxylate  (cytosol_0)
   Genes: (fig|293826.6.peg.4338) or (fig|293826.6.peg.1959)

46. rxn04457
   5-Hydroxy-2-oxo-4-ureido-2,5-dihydro-1H-imidazole-5-carboxylate → CO2 + (R)-Allantoin  (cytosol_0)
   Genes: unknown gene

47. 2 Deoxyadenosine 5 triphosphate oxydized thioredoxin 2 oxidoreductase, EC 1.17.4.2
   ATP + trdrd → H2O + dATP + trdox  (cytosol_0)
   Genes: fig|293826.6.peg.1442

48. 2'-Deoxyguanosine 5'-monophosphate phosphohydrolase, EC 3.1.3.5
   H2O + dGMP → Phosphate + Deoxyguanosine  (cytosol_0)
   Genes: (fig|293826.6.peg.1812) or (fig|293826.6.peg.3720) or (fig|293826.6.peg.567) or (fig|293826.6.peg.3719)

49. ATP:deoxyguanosine 5'-phosphotransferase, EC 2.7.1.113
   ATP + Deoxyguanosine ⇌ ADP + H+ + dGMP  (cytosol_0)
   Genes: ((fig|293826.6.peg.4195) and (fig|293826.6.peg.4196)) or (fig|293826.6.peg.4195)

50. ATP:(d)GMP phosphotransferase, EC 2.7.4.12, 2.7.4.8
   ATP + H+ + dGMP ⇌ ADP + dGDP  (cytosol_0)
   Genes: (fig|293826.6.peg.2888) or (fig|293826.6.peg.2888)

51. ATP:deoxyadenosine 5'-phosphotransferase, EC 2.7.1.76
   ATP + Deoxyadenosine ⇌ ADP + H+ + dAMP  (cytosol_0)
   Genes: (fig|293826.6.peg.4196) and (fig|293826.6.peg.4195)

52. ATP dAMP phosphotransferase, EC 2.7.4.11, 2.7.4.3
   ATP + H+ + dAMP ⇌ ADP + dADP  (cytosol_0)
   Genes: fig|293826.6.peg.4589

53. 2'-Deoxyadenosine 5'-monophosphate phosphohydrolase, EC 3.1.3.5
   H2O + dAMP → Phosphate + Deoxyadenosine  (cytosol_0)
   Genes: (fig|293826.6.peg.3720) or (fig|293826.6.peg.1812) or (fig|293826.6.peg.3719) or (fig|293826.6.peg.567)